One subsystem of 342451.11 (emmamglass/PATHGENN), a genome-scale metabolic model of Staphylococcus saprophyticus subsp. saprophyticus ATCC 15305 = NCTC 7292: 40 reactions.
The model file names no subsystems; reactions are grouped by the subsystem or pathway that their identifiers have in BiGG, VMH, KEGG or MetaCyc, so a group may be only a fragment of its pathway.

reaction | equation | compartment | EC | gene rule | PMID
ATP phosphohydrolase (polar-amino-acid-importing) | H2O [extracellular] + L-Tyrosine [extracellular] + ATP [cytosol] -> ADP [cytosol] + Phosphate [cytosol] + H+ [cytosol] + L-Tyrosine [cytosol] | several | 3.6.3.21 | - | -
L-proline transport via diffusion (extracellular to periplasm) | L-Proline [extracellular] <-> L-Proline [cytosol] | several | - | - | -
Cotransport of L-methionine and H+ | 2 H+ [extracellular] + 2 L-Methionine [extracellular] <-> 2 L-Methionine [cytosol] + 2 H+ [cytosol] | several | - | - | -
Pyridoxine active transporter | Pyridoxol [extracellular] + H2O [cytosol] + ATP [cytosol] -> ADP [cytosol] + Phosphate [cytosol] + H+ [cytosol] + Pyridoxol [cytosol] | several | - | - | -
Chloride/Proton Antiport | 2 Cl- [extracellular] + H+ [extracellular] <-> H+ [cytosol] + 2 Cl- [cytosol] | several | - | - | -
cobalt (Co+2) transport via diffusion (extracellular to periplasm) | Co2+ [extracellular] <-> Co2+ [cytosol] | several | - | - | -
Nonpolar-Amino-Acid-Transporting Atpase | L-Tryptophan [extracellular] + H2O [extracellular] + ATP [cytosol] -> ADP [cytosol] + Phosphate [cytosol] + L-Tryptophan [cytosol] + H+ [cytosol] | several | 3.6.3.22 | - | -
Light_rxn_2 | 3 Phosphate [extracellular] + 3 ADP [cytosol] + 14 H+ [extracellular] <-> 3 H2O [cytosol] + 3 ATP [cytosol] + 11 H+ [cytosol] | several | - | - | -
Nicotinamide Transport | Nicotinamide [extracellular] <-> Nicotinamide [cytosol] | several | - | - | -
Riboflavin permease | Riboflavin [extracellular] <-> Riboflavin [cytosol] | several | - | - | -
Abc-Type Manganese Permease Complex | Mn2+ [extracellular] + H2O [extracellular] + ATP [cytosol] <-> Mn2+ [cytosol] + ADP [cytosol] + Phosphate [cytosol] + H+ [cytosol] | several | 3.6.3.35, 3.A.1.15.-, 7.2.2.c | - | -
Cotransport of L-leucine and H+ | 2 H+ [extracellular] + 2 L-Leucine [extracellular] <-> 2 H+ [cytosol] + 2 L-Leucine [cytosol] | several | - | - | -
Nonpolar-Amino-Acid-Transporting Atpase | L-Proline [extracellular] + H2O [extracellular] + ATP [cytosol] -> ADP [cytosol] + Phosphate [cytosol] + H+ [cytosol] + L-Proline [cytosol] | several | 3.6.3.22 | - | -
nitrite Reductase (Menaquinole-8, periplasm) | Nitrite [extracellular] + 3 Menaquinol 8 [extracellular] + H+ [extracellular] -> 3 Menaquinone 8 [cytosol] + 2 H2O [cytosol] + NH3 [cytosol] | several | - | - | -
Trithionate Reductase | Trithionate [extracellular] + Menaquinol 8 [extracellular] <-> Sulfite [cytosol] + H2S2O3 [cytosol] + Menaquinone 8 [cytosol] | several | - | - | -
calcium efflux  via ABC system | H2O [extracellular] + ATP [cytosol] + Ca2+ [extracellular] <-> ADP [cytosol] + Phosphate [cytosol] + Ca2+ [cytosol] + H+ [cytosol] | several | 3.6.3.-, 3.6.3.8, 7.2.2.h | - | -
Oxaloacetate Decarboxylase (na pump) | Oxaloacetate [extracellular] + H+ [extracellular] + 2 Na+ [extracellular] <-> CO2 [cytosol] + Pyruvate [cytosol] + 2 Na+ [cytosol] | several | - | - | -
nitrate transport in via proton symport | Nitrate [extracellular] + H+ [extracellular] <-> H+ [cytosol] + Nitrate [cytosol] | several | - | - | -
Cotransport of L-phenylalanine and H+ | 2 L-Phenylalanine [extracellular] + 2 H+ [extracellular] <-> 2 L-Phenylalanine [cytosol] + 2 H+ [cytosol] | several | - | - | -
Monosaccharide-Transporting Atpase | Thyminose [extracellular] + H2O [extracellular] + ATP [cytosol] -> ADP [cytosol] + Phosphate [cytosol] + H+ [cytosol] + Thyminose [cytosol] | several | 3.6.3.17 | - | -
deoxycytidine transport via diffusion (extracellular to periplasm) | Deoxycytidine [extracellular] <-> Deoxycytidine [cytosol] | several | - | - | -
deoxyadenosine transport via diffusion (extracellular to periplasm) | Deoxyadenosine [extracellular] <-> Deoxyadenosine [cytosol] | several | - | - | -
Light_rxn_1 | 2 NADPH [cytosol] + O2 [cytosol] + 14 H+ [cytosol] -> 2 H2O [extracellular] + 2 NADP [cytosol] + 12 H+ [extracellular] | several | - | - | -
Biotin ABC transporter | BIOT [extracellular] + H2O [extracellular] + ATP [cytosol] -> ADP [cytosol] + Phosphate [cytosol] + H+ [cytosol] + BIOT [cytosol] | several | - | - | -
Mg2+-Importing Atpase | Mg [extracellular] + H2O [extracellular] + ATP [cytosol] -> ADP [cytosol] + Phosphate [cytosol] + H+ [cytosol] + Mg [cytosol] | several | 3.6.3.2, 7.2.2.m | - | -
L-valine transport via diffusion (extracellular to periplasm) | L-Valine [extracellular] <-> L-Valine [cytosol] | several | - | - | -
JM_Cre_733 | Oxaloacetate [extracellular] + H+ [extracellular] + Citrate [extracellular] <-> Oxaloacetate [cytosol] + H+ [cytosol] + Citrate [cytosol] | several | - | - | -
Thiamine transport via diffusion (extracellular to periplasm) | Thiamin [extracellular] <-> Thiamin [cytosol] | several | - | - | -
Cotransport of L-alanine and H+ | 2 L-Alanine [extracellular] + 2 H+ [extracellular] <-> 2 L-Alanine [cytosol] + 2 H+ [cytosol] | several | - | - | -
aspartate-glutamate peroxisomal shuttle | L-Glutamate [extracellular] + L-Aspartate [extracellular] <-> L-Glutamate [cytosol] + L-Aspartate [cytosol] | several | - | - | -
Folate Transport Via Proton Simport | Folate [extracellular] + H+ [extracellular] <-> H+ [cytosol] + Folate [cytosol] | several | - | - | -
Cotransport of L-serine and H+ | 2 L-Serine [extracellular] + 2 H+ [extracellular] <-> 2 L-Serine [cytosol] + 2 H+ [cytosol] | several | - | - | -
L-Isoleucine Transport In Via Sodium Symport | L-Isoleucine [extracellular] + Na+ [extracellular] <-> L-Isoleucine [cytosol] + Na+ [cytosol] | several | - | - | -
L-Lysine Transport Out Via Proton Antiport Reversible | L-Lysine [extracellular] + H+ [extracellular] <-> L-Lysine [cytosol] + H+ [cytosol] | several | - | - | -
L-threonine transport via diffusion (extracellular to periplasm) | L-Threonine [extracellular] <-> L-Threonine [cytosol] | several | - | - | -
Cotransport of L-glycine and H+ | 2 Glycine [extracellular] + 2 H+ [extracellular] <-> 2 Glycine [cytosol] + 2 H+ [cytosol] | several | - | - | -
Asparagine/Na+ symporter | L-Asparagine [extracellular] + Na+ [extracellular] <-> L-Asparagine [cytosol] + Na+ [cytosol] | several | - | - | -
Cotransport of L-histidine and H+ | 2 H+ [extracellular] + 2 L-Histidine [extracellular] <-> 2 H+ [cytosol] + 2 L-Histidine [cytosol] | several | - | - | -
Cotransport of L-cysteine and H+ | 2 H+ [extracellular] + 2 L-Cysteine [extracellular] <-> 2 H+ [cytosol] + 2 L-Cysteine [cytosol] | several | - | - | -
sodium independent glutamine/arginine exchange | L-Arginine [extracellular] + L-Glutamine [extracellular] <-> L-Arginine [cytosol] + L-Glutamine [cytosol] | several | - | - | -

Subsystem: Transport